AGORA2 Helicobacter pylori 98 10: Ubiquinone and other terpenoid-quinone biosynthesis
Organism: Helicobacter pylori 98 10
19 reactions and 8 genes.
Reactions are grouped by the subsystem they have in other AGORA2 strains.

1. S-adenosylmethione:2-demthylmenaquinone methyltransferase (menaquinone 8) (AMMQT8r)
   2-Demethylmenaquinone 8 + S-Adenosyl-L-methionine <=> S-Adenosyl-L-homocysteine + H+ + Menaquinone 8  (cytoplasm)
   Genes: 544405.3.672.peg
   MetaNetX MNXR68360

2. Chorismate dehydratase (CHDHR)
   chorismate => 3-[(1-Carboxyvinyl)oxy]benzoate + H2O  (cytoplasm)
   Genes: 544405.3.502.peg

3. Aminodeoxyfutalosine synthase (ADXFTSNT)
   3-[(1-Carboxyvinyl)oxy]benzoate + S-Adenosyl-L-methionine + H2O => 6-Amino-6-deoxyfutalosine + Bicarbonate + L-methionine  (cytoplasm)
   Genes: 544405.3.490.peg

4. Aminodeoxyfutalosine deaminase (ADXFTDA)
   6-Amino-6-deoxyfutalosine + H2O => Futalosinate + Ammonium  (cytoplasm)
   Genes: 544405.3.975.peg

5. Futalosine hydrolase (FTHD)
   Futalosinate + H2O => Dehypoxanthine futalosinate + Hypoxanthine  (cytoplasm)
   Genes: 544405.3.975.peg

6. Dehypoxanthine futalosine:S-adenosyl-L-methionine oxidoreductase (cyclizing) (DXFTOR)
   S-Adenosyl-L-methionine + Dehypoxanthine futalosinate => Cyclic dehypoxanthine futalosine + 5-Deoxyadenosine + H+ + L-methionine  (cytoplasm)
   Genes: 544405.3.488.peg

7. 1,4-dihydroxy-6-naphthoate synthase (predicted reaction) (DH6NPHS)
   Cyclic dehypoxanthine futalosine => 1,4-dihydroxy-6-naphthoate + D-Glyceraldehyde  (cytoplasm)
   Genes: 544405.3.1009.peg

8. 1,4-dihydroxy-6-naphthoate octaprenyltransferase (predicted reaction) (DH6NAOT4)
   1,4-dihydroxy-6-naphthoate + H+ + all-trans-Octaprenyl diphosphate => 2-Demethylmenaquinol 8 + CO2 + Diphosphate  (cytoplasm)
   Genes: 544405.3.1139.peg or 544405.3.1249.peg

9. S-adenosylmethione:2-demthylmenaquinole methyltransferase (menaquinone 8) (AMMQLT8), EC 2.1.1.163
   2-Demethylmenaquinol 8 + S-Adenosyl-L-methionine => S-Adenosyl-L-homocysteine + H+ + Menaquinol 8  (cytoplasm)
   MetaNetX MNXR710

10. Aminodeoxyfutalosine nucleosidase (ADXFTNS)
   6-Amino-6-deoxyfutalosine + H2O => Adenine + Dehypoxanthine futalosinate + H+  (cytoplasm)
   Genes: 544405.3.975.peg

11. Chorismate pyruvate lyase (CHRPL), EC 4.1.3.40
   chorismate => 4-hydroxybenzoate + Pyruvate  (cytoplasm)
   MetaNetX MNXR1161

12. Hydroxybenzoate octaprenyltransferase (HBZOPT), EC 2.5.1.39
   4-hydroxybenzoate + all-trans-Octaprenyl diphosphate => 3-Octaprenyl-4-hydroxybenzoate + Diphosphate  (cytoplasm)
   MetaNetX MNXR55621

13. Octaprenyl-hydroxybenzoate decarboxylase (OPHBDC), EC 4.1.1.-
   3-Octaprenyl-4-hydroxybenzoate + H+ => 2-Octaprenylphenol + CO2  (cytoplasm)
   MetaNetX MNXR3978

14. 2-Octaprenylphenol hydroxylase (anaerobic) (OPHHX3)
   2-Octaprenylphenol + 2 ATP + 3 H2O + NAD+ => 2-Octaprenyl-6-hydroxyphenol + 2 ADP + 3 H+ + NADH + 2 phosphate  (cytoplasm)
   MetaNetX MNXR3981

15. 2-octaprenyl-6-hydroxyphenol methylase (OHPHM), EC 2.1.1.222, 2.1.1.64
   2-Octaprenyl-6-hydroxyphenol + S-Adenosyl-L-methionine => 2-Octaprenyl-6-methoxyphenol + S-Adenosyl-L-homocysteine + H+  (cytoplasm)
   MetaNetX MNXR3953

16. 2-octaprenyl-6-methoxyphenol hydroxylase (anaerobic) (OMPHHX3), EC 1.14.13.-
   2-Octaprenyl-6-methoxyphenol + 2 ATP + 3 H2O + NAD+ => 2-Octaprenyl-6-methoxy-1,4-benzoquinol + 2 ADP + 3 H+ + NADH + 2 phosphate  (cytoplasm)

17. 2-Octaprenyl-6-methoxy-benzoquinol methylase (OMBZLM), EC 2.1.1.201
   2-Octaprenyl-6-methoxy-1,4-benzoquinol + S-Adenosyl-L-methionine => 2-Octaprenyl-3-methyl-6-methoxy- 1,4-benzoquinol + S-Adenosyl-L-homocysteine + H+  (cytoplasm)
   MetaNetX MNXR69584

18. 2-Octaprenyl-3-methyl-6-methoxy-1,4-benzoquinol hydroxylase (anaerobic) (OMMBLHX3), EC 1.14.13.-
   2-Octaprenyl-3-methyl-6-methoxy- 1,4-benzoquinol + 2 ATP + 3 H2O + NAD+ => 2-Octaprenyl-3-methyl-5-hydroxy-6-methoxy-1,4-benzoquinol + 2 ADP + 3 H+ + NADH + 2 phosphate  (cytoplasm)
   MetaNetX MNXR69587

19. 3-Dimethylubiquinonol 3-methyltransferase (DMQMT), EC 2.1.1.64
   2-Octaprenyl-3-methyl-5-hydroxy-6-methoxy-1,4-benzoquinol + S-Adenosyl-L-methionine => S-Adenosyl-L-homocysteine + H+ + Ubiquinol-8  (cytoplasm)
   MetaNetX MNXR1632

Genes: 544405.3.975.peg, 544405.3.490.peg, 544405.3.672.peg, 544405.3.502.peg, 544405.3.1139.peg, 544405.3.1249.peg, 544405.3.1009.peg, 544405.3.488.peg